One subsystem of EMBL GEMs Prevotella loescheii DSM 19665 JCM 12249 ATCC 15930, a genome-scale metabolic model of Prevotella loescheii DSM 19665 JCM 12249 ATCC 15930: 6 reactions and 5 genes.
The model file names no subsystems; reactions are grouped by the subsystem or pathway that their identifiers have in BiGG, VMH, KEGG or MetaCyc, so a group may be only a fragment of its pathway.

- Citrate → Acetate + Oxaloacetate in the cytosol. Citrate lyase (EC 4.1.3.6), no gene assigned.
- L-Malate + Nicotinamide adenine dinucleotide ⇌ H+ + Nicotinamide adenine dinucleotide - reduced + Oxaloacetate in the cytosol. Malate dehydrogenase (EC 1.1.1.37), encoded by F453_RS0111635 [WP_009237550_1].
- 2-Demethylmenaquinol 8 + Fumarate → 2-Demethylmenaquinone 8 + Succinate in the cytosol. Fumarate reductase (EC 1.3.99.1), no gene assigned.
- ATP + Coenzyme A + Succinate ⇌ ADP + Phosphate + Succinyl-CoA in the cytosol. Succinyl-CoA synthetase (ADP-forming) (EC 6.2.1.5), encoded by sucD [WP_018966921_1] and sucC [WP_018966922_1].
- Fumarate + H2O ⇌ L-Malate in the cytosol. Fumarase (EC 4.2.1.2), encoded by F453_RS0105030 [WP_018967031_1].
- 2-Oxoglutarate + H+ → CO2 + Succinic semialdehyde in the cytosol. 2 oxoglutarate decarboxylase (EC 4.1.1.71), encoded by menD [WP_018967294_1].

Subsystem: Citric Acid Cycle